A KEGG organism pathway
Organism: Bacillus sp. SD-4 (Prokaryotes > Bacteria > Bacilli > Bacillus)
Derived from the reference map by orthology, which does not show that the pathway is active here.

## Reaction sequence 1
1. L-Methionine => S-Adenosyl-L-methionine. Orthophosphate + Diphosphate + S-Adenosyl-L-methionine <=> ATP + L-Methionine + H2O (R00177, EC 2.5.1.6). Catalysed by S-adenosylmethionine synthetase: metK (LCG60_04850).
2. S-Adenosyl-L-methionine => S-Adenosylmethioninamine. S-Adenosyl-L-methionine + H+ <=> S-Adenosylmethioninamine + CO2 (R00178, EC 4.1.1.50). Catalysed by S-adenosylmethionine decarboxylase: speH1 (LCG60_03920), speH1 (LCG60_26015).
3. S-Adenosylmethioninamine => 5'-Methylthioadenosine. S-Adenosylmethioninamine + Putrescine <=> 5'-Methylthioadenosine + Spermidine (R01920, EC 2.5.1.16). Catalysed by spermidine synthase: speE (LCG60_22185), LCG60_26010.
4. 5'-Methylthioadenosine => 5-Methylthio-D-ribose. 5'-Methylthioadenosine + H2O <=> Adenine + 5-Methylthio-D-ribose (R01401, EC 3.2.2.9). Catalysed by adenosylhomocysteine nucleosidase: mtnN (LCG60_02955), LCG60_08550, mtnN (LCG60_09940), LCG60_13360.
5. 5-Methylthio-D-ribose => S-Methyl-5-thio-D-ribose 1-phosphate. ATP + 5-Methylthio-D-ribose <=> ADP + S-Methyl-5-thio-D-ribose 1-phosphate (R04143, EC 2.7.1.100). Catalysed by 5-methylthioribose kinase: mtnK (LCG60_01285), mtnK (LCG60_23155).
* Alternative to steps 4-5: 5'-Methylthioadenosine => S-Methyl-5-thio-D-ribose 1-phosphate. 5'-Methylthioadenosine + Orthophosphate <=> Adenine + S-Methyl-5-thio-D-ribose 1-phosphate (R01402, EC 2.4.2.28). Catalysed by purine-nucleoside/S-methyl-5'-thioadenosine phosphorylase / adenosine deaminase: pgeF (LCG60_00610).
6. S-Methyl-5-thio-D-ribose 1-phosphate <=> S-Methyl-5-thio-D-ribulose 1-phosphate (R04420, EC 5.3.1.23). Catalysed by methylthioribose-1-phosphate isomerase: mtnA (LCG60_01280), mtnA (LCG60_23160).
7. S-Methyl-5-thio-D-ribulose 1-phosphate => 2,3-Diketo-5-methylthiopentyl-1-phosphate. S-Methyl-5-thio-D-ribulose 1-phosphate <=> 2,3-Diketo-5-methylthiopentyl-1-phosphate + H2O (R07392, EC 4.2.1.109). Catalysed by methylthioribulose-1-phosphate dehydratase: LCG60_01310, LCG60_14690.
8. 2,3-Diketo-5-methylthiopentyl-1-phosphate <=> 2-Hydroxy-3-keto-5-methylthiopentenyl-1-phosphate (R07393, EC 5.3.2.5). Catalysed by 2,3-diketo-5-methylthiopentyl-1-phosphate enolase: mtnW (LCG60_01300).
9. 2-Hydroxy-3-keto-5-methylthiopentenyl-1-phosphate => 1,2-Dihydroxy-5-(methylthio)pent-1-en-3-one. 2-Hydroxy-3-keto-5-methylthiopentenyl-1-phosphate + H2O <=> 1,2-Dihydroxy-5-(methylthio)pent-1-en-3-one + Orthophosphate (R07394, EC 3.1.3.87). Catalysed by 2-hydroxy-3-keto-5-methylthiopentenyl-1-phosphate phosphatase: mtnX (LCG60_01305).
10. 1,2-Dihydroxy-5-(methylthio)pent-1-en-3-one => 4-Methylthio-2-oxobutanoic acid. 1,2-Dihydroxy-5-(methylthio)pent-1-en-3-one + Oxygen <=> 4-Methylthio-2-oxobutanoic acid + Formate (R07364, EC 1.13.11.54). Catalysed by 1,2-dihydroxy-3-keto-5-methylthiopentene dioxygenase: LCG60_01315.
11. 4-Methylthio-2-oxobutanoic acid <=> L-Methionine. L-Glutamine + 4-Methylthio-2-oxobutanoic acid <=> 2-Oxoglutaramate + L-Methionine (R12507, EC 2.6.1.117). Catalysed by L-glutamine---4-(methylsulfanyl)-2-oxobutanoate aminotransferase: LCG60_01295.

## Reaction sequence 2 (genes listed for only part of it)
1. L-Aspartate => 4-Phospho-L-aspartate. ATP + L-Aspartate <=> ADP + 4-Phospho-L-aspartate (R00480, EC 2.7.2.4). Catalysed by aspartate kinase: LCG60_13560, dapG (LCG60_24105).
2. 4-Phospho-L-aspartate => L-Aspartate 4-semialdehyde. L-Aspartate 4-semialdehyde + Orthophosphate + NADP+ <=> 4-Phospho-L-aspartate + NADPH + H+ (R02291, EC 1.2.1.11). Catalysed by aspartate-semialdehyde dehydrogenase: LCG60_10625, asd (LCG60_24100).
3. L-Aspartate 4-semialdehyde <=> L-Homoserine. L-Homoserine + NAD+ <=> L-Aspartate 4-semialdehyde + NADH + H+ (R01773, EC 1.1.1.3). Catalysed by homoserine dehydrogenase: LCG60_09715, LCG60_12790, LCG60_22355. Alternatively: L-Homoserine + NADP+ <=> L-Aspartate 4-semialdehyde + NADPH + H+ (R01775, EC 1.1.1.3). Catalysed by homoserine dehydrogenase: LCG60_09715, LCG60_12790, LCG60_22355.
4. L-Homoserine <=> O-Succinyl-L-homoserine. Succinyl-CoA + L-Homoserine <=> CoA + O-Succinyl-L-homoserine (R01777, EC 2.3.1.46). Catalysed by homoserine O-acetyltransferase/O-succinyltransferase: LCG60_04685; homoserine O-succinyltransferase/O-acetyltransferase: metA (LCG60_22360).
5. O-Succinyl-L-homoserine => L-Cystathionine. O-Succinyl-L-homoserine + L-Cysteine <=> L-Cystathionine + Succinate (R03260, EC 2.5.1.48). Catalysed by cystathionine gamma-synthase: metI (LCG60_02385).
6. From the product of step 3: L-Homoserine => O-Phospho-L-homoserine. ATP + L-Homoserine <=> ADP + O-Phospho-L-homoserine (R01771, EC 2.7.1.39). Catalysed by homoserine kinase: thrB (LCG60_12780).
7. O-Phospho-L-homoserine => L-Cystathionine. Reaction R13363. No gene is listed for this step.
8. L-Cystathionine => L-Homocysteine. L-Cystathionine + H2O <=> L-Homocysteine + Ammonia + Pyruvate (R01286, EC 4.4.1.13). Catalysed by cysteine-S-conjugate beta-lyase: metC (LCG60_02390); cysteine-S-conjugate beta-lyase: LCG60_17610.
9. L-Homocysteine => L-Methionine. 5-Methyltetrahydrofolate + L-Homocysteine <=> Tetrahydrofolate + L-Methionine (R00946, EC 2.1.1.13). Catalysed by 5-methyltetrahydrofolate--homocysteine methyltransferase: metH (LCG60_02375); methionine synthase / methylenetetrahydrofolate reductase (NADH): LCG60_02380. Alternatively: 5-Methyltetrahydropteroyltri-L-glutamate + L-Homocysteine <=> Tetrahydropteroyltri-L-glutamate + L-Methionine (R04405, EC 2.1.1.14). Catalysed by 5-methyltetrahydropteroyltriglutamate--homocysteine methyltransferase: metE (LCG60_01125).

## Reaction sequence 3
1. L-Methionine => S-Adenosyl-L-methionine. Reaction R00177 (metK), as in step 1 of reaction sequence 1.
2. S-Adenosyl-L-methionine <=> S-Adenosyl-L-homocysteine (R10404, EC 2.1.1.-). Catalysed by putative AdoMet-dependent methyltransferase: LCG60_02960.
3. S-Adenosyl-L-homocysteine => S-Ribosyl-L-homocysteine. S-Adenosyl-L-homocysteine + H2O <=> S-Ribosyl-L-homocysteine + Adenine (R00194, EC 3.2.2.9). Catalysed by adenosylhomocysteine nucleosidase: mtnN, LCG60_08550, LCG60_13360.
4. S-Ribosyl-L-homocysteine => L-Homocysteine. S-Ribosyl-L-homocysteine <=> (S)-4,5-Dihydroxypentane-2,3-dione + L-Homocysteine (R01291, EC 4.4.1.21). Catalysed by S-ribosylhomocysteine lyase: luxS (LCG60_04975).
5. L-Homocysteine => L-Cystathionine. O-Acetyl-L-serine + L-Homocysteine <=> L-Cystathionine + Acetate (R10305, EC 2.5.1.134). Catalysed by cystathionine beta-synthase (O-acetyl-L-serine): LCG60_02950.
6. L-Cystathionine <=> L-Cysteine. L-Cystathionine + H2O <=> L-Cysteine + Ammonia + 2-Oxobutanoate (R01001, EC 4.4.1.1). Catalysed by cystathionine gamma-lyase / homocysteine desulfhydrase: LCG60_02945.

## Reaction sequence 4
1. L-Serine <=> O-Acetyl-L-serine. L-Serine + Acetyl-CoA <=> O-Acetyl-L-serine + CoA (R00586, EC 2.3.1.30). Catalysed by serine O-acetyltransferase: cysE (LCG60_26585).
2. O-Acetyl-L-serine + Hydrogen sulfide => L-Cysteine. O-Acetyl-L-serine + Hydrogen sulfide <=> L-Cysteine + Acetate (R00897, EC 2.5.1.47). Catalysed by cysteine synthase: cysK (LCG60_13485), cysK (LCG60_26690).

## Further reactions
* S-Adenosyl-L-methionine => S-Adenosyl-L-homocysteine. S-Adenosyl-L-methionine + DNA cytosine <=> S-Adenosyl-L-homocysteine + 5-Methylcytosine in DNA (R04858, EC 2.1.1.37). Catalysed by DNA (cytosine-5)-methyltransferase 1: dcm (LCG60_16640), dcm (LCG60_22655).
* L-Methionine => Methanethiol. L-Methionine + H2O <=> Methanethiol + Ammonia + 2-Oxobutanoate (R00654, EC 4.4.1.11). Catalysed by methionine-gamma-lyase: megL (LCG60_04300).
* Methanethiol => L-Methionine. O-Acetyl-L-homoserine + Methanethiol <=> L-Methionine + Acetate (R00651, EC 2.5.1.49). Catalysed by O-acetylhomoserine (thiol)-lyase: LCG60_22365.
* 4-Methylthio-2-oxobutanoic acid => L-Methionine. L-Methionine + H2O + Oxygen <=> 4-Methylthio-2-oxobutanoic acid + Ammonia + Hydrogen peroxide (R00648, EC 1.4.3.2). Catalysed by L-amino-acid oxidase: LCG60_12540, LCG60_13015.
* 5'-Methylthioadenosine => 5'-S-Methyl-5'-thioinosine. 5'-Methylthioadenosine + H2O <=> 5'-S-Methyl-5'-thioinosine + Ammonia (R09660, EC 3.5.4.31). Catalysed by 5-methylthioadenosine/S-adenosylhomocysteine deaminase: LCG60_13335.
* 1,2-Dihydroxy-5-(methylthio)pent-1-en-3-one => 3-(Methylthio)propanoate. 1,2-Dihydroxy-5-(methylthio)pent-1-en-3-one + Oxygen <=> 3-(Methylthio)propanoate + Formate + CO (R07363, EC 1.13.11.53). Catalysed by 1,2-dihydroxy-3-keto-5-methylthiopentene dioxygenase: LCG60_01315.
* S-Inosyl-L-homocysteine => S-Adenosyl-L-homocysteine. S-Adenosyl-L-homocysteine + H2O <=> S-Inosyl-L-homocysteine + Ammonia (R00193, EC 3.5.4.28). Catalysed by 5-methylthioadenosine/S-adenosylhomocysteine deaminase: LCG60_13335.
* L-Homoserine => O-Acetyl-L-homoserine. Acetyl-CoA + L-Homoserine <=> CoA + O-Acetyl-L-homoserine (R01776, EC 2.3.1.31). Catalysed by homoserine O-acetyltransferase/O-succinyltransferase: LCG60_04685; homoserine O-succinyltransferase/O-acetyltransferase: metA.
* O-Acetyl-L-homoserine => L-Homocysteine. O-Acetyl-L-homoserine + Hydrogen sulfide <=> L-Homocysteine + Acetate (R01287, EC 2.5.1.49). Catalysed by O-acetylhomoserine (thiol)-lyase: LCG60_22365.
* O-Acetyl-L-homoserine => L-Homocysteine. O-Acetyl-L-homoserine + Thiosulfate + Thioredoxin + H+ <=> L-Homocysteine + Sulfite + Thioredoxin disulfide + Acetate (R02026). Catalysed by cystathionine gamma-synthase: metI; O-acetylhomoserine (thiol)-lyase: LCG60_22365.
* O-Acetyl-L-homoserine => L-Cystathionine. O-Acetyl-L-homoserine + L-Cysteine <=> L-Cystathionine + Acetate (R03217, EC 2.5.1.48). Catalysed by cystathionine gamma-synthase: metI.
* O-Succinyl-L-homoserine => 2-Oxobutanoate. O-Succinyl-L-homoserine + H2O <=> 2-Oxobutanoate + Succinate + Ammonia (R00999, EC 2.5.1.48). Catalysed by cystathionine gamma-synthase: metI.
* 2-Oxobutanoate <=> (S)-2-Aminobutanoate. (S)-2-Aminobutanoate + 2-Oxoglutarate <=> 2-Oxobutanoate + L-Glutamate (R10991, EC 2.6.1.42). Catalysed by branched-chain amino acid aminotransferase: ilvE (LCG60_13425), ilvE (LCG60_22090).
* O-Succinyl-L-homoserine => L-Homocysteine. O-Succinyl-L-homoserine + Hydrogen sulfide <=> L-Homocysteine + Succinate (R01288, EC 2.5.1.48). Catalysed by cystathionine gamma-synthase: metI.
* L-Cysteine <=> Pyruvate. L-Cysteine + H2O <=> Hydrogen sulfide + Pyruvate + Ammonia (R00782, EC 4.4.1.1, 4.4.1.13). Catalysed by cysteine-S-conjugate beta-lyase: metC; cysteine-S-conjugate beta-lyase: LCG60_17610; cystathionine gamma-lyase / homocysteine desulfhydrase: LCG60_02945.
* 3-Sulfino-L-alanine => 3-Sulfinylpyruvate. 3-Sulfino-L-alanine + 2-Oxoglutarate <=> 3-Sulfinylpyruvate + L-Glutamate (R02619, EC 2.6.1.1). Catalysed by aspartate aminotransferase: aspB (LCG60_21355).
* Mercaptopyruvate => 3-Mercaptolactate. 3-Mercaptolactate + NAD+ <=> Mercaptopyruvate + NADH + H+ (R03104, EC 1.1.1.27). Catalysed by L-lactate dehydrogenase: LCG60_05385, LCG60_13020.
* Mercaptopyruvate => Pyruvate. Mercaptopyruvate + Thioredoxin <=> Hydrogen sulfide + Pyruvate + Thioredoxin disulfide (R03105, EC 2.8.1.2). Catalysed by thiosulfate/3-mercaptopyruvate sulfurtransferase: LCG60_21205.
* L-Cysteine <=> Mercaptopyruvate. L-Cysteine + 2-Oxoglutarate <=> Mercaptopyruvate + Glutamate (R00896, EC 2.6.1.1). Catalysed by aspartate aminotransferase: aspB.
* L-Cysteate <=> 3-Sulfopyruvate. L-Cysteate + 2-Oxoglutarate <=> 3-Sulfopyruvate + L-Glutamate (R02433, EC 2.6.1.1). Catalysed by aspartate aminotransferase: aspB.
* L-Cysteine <=> D-Cysteine (R00903, EC 5.1.1.10). Catalysed by amino-acid racemase: LCG60_04790, LCG60_11555.
* D-Cysteine => Pyruvate. D-Cysteine + H2O <=> Hydrogen sulfide + Ammonia + Pyruvate (R01874, EC 4.4.1.15). Catalysed by D-cysteine desulfhydrase: LCG60_06830.
* L-Cystine => Thiocysteine. L-Cystine + H2O <=> Pyruvate + Ammonia + Thiocysteine (R02408, EC 4.4.1.1, 4.4.1.13). Catalysed by cysteine-S-conjugate beta-lyase: metC; cysteine-S-conjugate beta-lyase: LCG60_17610; cystathionine gamma-lyase / homocysteine desulfhydrase: LCG60_02945.
* L-Serine => Dehydroalanine. L-Serine <=> Dehydroalanine + H2O (R00590, EC 4.3.1.17). Catalysed by L-serine dehydratase: sdaAA (LCG60_01800), sdaAB (LCG60_01805).
* O-Phospho-L-serine <=> 3-Phosphonooxypyruvate. O-Phospho-L-serine + 2-Oxoglutarate <=> 3-Phosphonooxypyruvate + L-Glutamate (R04173, EC 2.6.1.52). Catalysed by phosphoserine aminotransferase: serC (LCG60_06675).
* 3-Phosphonooxypyruvate <=> 3-Phospho-D-glycerate. 3-Phospho-D-glycerate + NAD+ <=> 3-Phosphonooxypyruvate + NADH + H+ (R01513, EC 1.1.1.95). Catalysed by D-3-phosphoglycerate dehydrogenase / 2-oxoglutarate reductase: LCG60_06680.
* O-Phospho-L-serine => L-Cysteine. O-Phospho-L-serine + Hydrogen sulfide <=> L-Cysteine + Orthophosphate (R07274, EC 2.5.1.47). Catalysed by cysteine synthase: cysK.
* L-Methionine S-oxide => L-Methionine. L-Methionine + Thioredoxin disulfide + H2O <=> L-Methionine S-oxide + Thioredoxin (R02025, EC 1.8.4.14). Catalysed by L-methionine (R)-S-oxide reductase: LCG60_04295.
* (2R)-3-Sulfolactate <=> 3-Sulfopyruvate. (2R)-3-Sulfolactate + NAD+ <=> 3-Sulfopyruvate + NADH + H+ (R07136, EC 1.1.1.37). Catalysed by malate dehydrogenase: mdh (LCG60_03965).

Name of this pathway: Cysteine and methionine metabolism - Bacillus sp. SD-4
KEGG pathway basd00270
Class: Metabolism > Amino acid metabolism

Cysteine and methionine are sulfur-containing amino acids. Cysteine is synthesized from serine through different pathways in different organism groups. In bacteria and plants, cysteine is converted from serine (via acetylserine) by transfer of hydrogen sulfide. In animals, methionine-derived homocysteine is used as sulfur source and its condensation product with serine (cystathionine) is converted to cysteine. Cysteine is metabolized to pyruvate in multiple routes. Methionine is an essential amino acid, which animals cannot synthesize. In bacteria and plants, methionine is synthesized from aspartate. S-Adenosylmethionine (SAM), synthesized from methionine and ATP, is a methyl group donor in many important transfer reactions including DNA methylation for regulation of gene expression. SAM may also be used to regenerate methionine in the methionine salvage pathway.

## Modules complete in this genome
* Cysteine biosynthesis, serine => cysteine (M00021)
* Methionine salvage pathway (M00034)
* Methionine biosynthesis, aspartate => homoserine => methionine (M00017)
* Cysteine biosynthesis, methionine => cysteine (M00609)
